Primary bile acid biosynthesis in Oenococcus oeni (strain ATCC BAA-331 / PSU-1)
Subsystem of Path2Models BMID000000141022, a genome-scale metabolic model of Oenococcus oeni (strain ATCC BAA-331 / PSU-1). It holds 2 reactions and 1 gene.
The model assigns no subsystems; reactions are grouped by the KEGG pathway of their KEGG reaction, so a group may be only a fragment of its pathway. Arrows are two-way because the pipeline did not curate directions.

- glycocholate + H2O ⇌ glycine + cholate in the intracellular. Glycocholate amidohydrolase (EC 3.5.1.24), encoded by OEOE_1038.
- H2O + Taurocholate ⇌ taurine + cholate in the intracellular. Taurocholate amidohydrolase (EC 3.5.1.24), encoded by OEOE_1038.